Respiratory chain in Campylobacter fetus subsp fetus RC11
Subsystem of EMBL GEMs Campylobacter fetus subsp fetus RC11, a genome-scale metabolic model of Campylobacter fetus subsp fetus RC11. It holds 3 reactions and 9 genes.
The model file names no subsystems; reactions are grouped by the subsystem or pathway that their identifiers have in BiGG, VMH, KEGG or MetaCyc, so a group may be only a fragment of its pathway.

- 2 H+ [cytosol] + 2 Ferricytochrome c-553 [cytosol] + Menaquinol 6 [cytosol] -> 4 H+ [extracellular space] + Menaquinone 6 [cytosol] + 2 Ferrocytochrome c-553 [cytosol]. BC10 new, encoded by WP_075494139.1 and WP_075494142.1 and WP_075494144.1 and WP_075494576.1.
- 2 H+ [cytosol] + H2 [extracellular space] + Menaquinone 6 [cytosol] -> 2 H+ [extracellular space] + Menaquinol 6 [cytosol]. HYDA1, encoded by WP_075494671.1 and WP_075494672.1 and WP_075494673.1 and WP_075494674.1.
- D-Lactate + Menaquinone 6 -> Pyruvate + Menaquinol 6 in the cytosol. LDH D1, encoded by WP_075531665.1.